Pathway: Carbon fixation in photosynthetic organisms - Streptococcus pneumoniae ST556 (serotype 19F)
KEGG pathway snd00710
Organism: Streptococcus pneumoniae ST556 (serotype 19F) (Prokaryotes > Bacteria > Bacilli > Streptococcus)
Genes are placed on KEGG's reference pathway by orthology. The organism may not use every step.
Class: Metabolism > Energy metabolism

[Reductive pentose phosphate cycle (Calvin cycle) (module M00165, partly present)]
Step 1: CO2 + D-Ribulose 1,5-bisphosphate => 3-Phospho-D-glycerate. Reaction R00024. No gene is listed for this step.
Step 2: 3-Phospho-D-glycerate => 3-Phospho-D-glyceroyl phosphate. ATP + 3-Phospho-D-glycerate <=> ADP + 3-Phospho-D-glyceroyl phosphate (R01512, EC 2.7.2.3). Catalysed by phosphoglycerate kinase: MYY_0565.
Step 3: 3-Phospho-D-glyceroyl phosphate => D-Glyceraldehyde 3-phosphate. D-Glyceraldehyde 3-phosphate + Orthophosphate + NAD+ <=> 3-Phospho-D-glyceroyl phosphate + NADH + H+ (R01061, EC 1.2.1.12). Catalysed by glyceraldehyde 3-phosphate dehydrogenase (phosphorylating): MYY_1934.
Step 4: D-Glyceraldehyde 3-phosphate <=> Glycerone phosphate (R01015, EC 5.3.1.1). Catalysed by triosephosphate isomerase (TIM): MYY_1507.
Step 5: D-Glyceraldehyde 3-phosphate + Glycerone phosphate => D-Fructose 1,6-bisphosphate. D-Fructose 1,6-bisphosphate <=> Glycerone phosphate + D-Glyceraldehyde 3-phosphate (R01068, EC 4.1.2.13). Catalysed by fructose-bisphosphate aldolase, class II: MYY_0655.
Step 6: D-Fructose 1,6-bisphosphate => D-Fructose 6-phosphate. Reaction R00762. No gene is listed for this step.
Step 7: D-Fructose 6-phosphate + D-Glyceraldehyde 3-phosphate <=> D-Erythrose 4-phosphate + D-Xylulose 5-phosphate (R01067, EC 2.2.1.1). Catalysed by transketolase: MYY_1545, MYY_1950, MYY_2048, MYY_2049.
Step 8: D-Erythrose 4-phosphate + Glycerone phosphate => Sedoheptulose 1,7-bisphosphate. Sedoheptulose 1,7-bisphosphate <=> Glycerone phosphate + D-Erythrose 4-phosphate (R01829, EC 4.1.2.13). Catalysed by fructose-bisphosphate aldolase, class II: MYY_0655.
Step 9: From the product of step 7: D-Erythrose 4-phosphate + D-Fructose 6-phosphate => Sedoheptulose 7-phosphate + D-Glyceraldehyde 3-phosphate. Reaction R08575. No gene is listed for this step.
Step 10: From the product of step 8: Sedoheptulose 1,7-bisphosphate => Sedoheptulose 7-phosphate. Reaction R01845. No gene is listed for this step.
Step 11: Sedoheptulose 7-phosphate + D-Glyceraldehyde 3-phosphate <=> D-Ribose 5-phosphate + D-Xylulose 5-phosphate (R01641, EC 2.2.1.1). Catalysed by transketolase: MYY_1545, MYY_1950, MYY_2048, MYY_2049.
Step 12: D-Ribose 5-phosphate <=> D-Ribulose 5-phosphate (R01056, EC 5.3.1.6). Catalysed by ribose 5-phosphate isomerase A: MYY_1368.
Step 13: From the product of step 11: D-Xylulose 5-phosphate => D-Ribulose 5-phosphate. D-Ribulose 5-phosphate <=> D-Xylulose 5-phosphate (R01529, EC 5.1.3.1). Catalysed by ribulose-phosphate 3-epimerase: MYY_1904.
Step 14: D-Ribulose 5-phosphate => D-Ribulose 1,5-bisphosphate. Reaction R01523. No gene is listed for this step.

[Further reactions]
- Phosphoenolpyruvate => Oxaloacetate. Orthophosphate + Oxaloacetate <=> H2O + Phosphoenolpyruvate + CO2 (R00345, EC 4.1.1.31). Catalysed by phosphoenolpyruvate carboxylase: MYY_1115.
